ModelinRefCondition_dudp (SystemsBioinformatics/cbmpy): Cofactor and Prosthetic Group Biosynthesis
Organism: an organism or community that the file does not name
67 reactions.
The model file names no subsystems; reactions are grouped by the subsystem or pathway that their identifiers have in BiGG, VMH, KEGG or MetaCyc, so a group may be only a fragment of its pathway.

1. thiamine kinase (TMK), EC 2.7.1.89
   ATP + Thiamin -> ADP + H+ + Thiamin monophosphate  (cytosol)

2. 4-amino-4-deoxychorismate synthase (ADCS), EC 2.6.1.85
   L-Glutamine + chorismate -> L-Glutamate + 4-amino-4-deoxychorismate  (cytosol)

3. 4-aminobenzoate synthase (ADCL), EC 4.1.3.38
   4-amino-4-deoxychorismate -> H+ + Pyruvate + 4-Aminobenzoate  (cytosol)

4. 1-deoxy-D-xylulose 5-phosphate synthase (DXPS), EC 2.2.1.7
   H+ + Pyruvate + Glyceraldehyde 3-phosphate -> CO2 + 1-deoxy-D-xylulose 5-phosphate  (cytosol)

5. thiazole phosphate synthesis (THZPSN)
   ATP + L-Cysteine + 1-deoxy-D-xylulose 5-phosphate + L-Tyrosine -> H+ + CO2 + H2O + Diphosphate + AMP + L-Alanine + 4-Hydroxy-benzyl alcohol + 4-Methyl-5-(2-phosphoethyl)-thiazole  (cytosol)

6. thiamine-phosphate diphosphorylase (TMPPP), EC 2.5.1.3
   H+ + 4-Methyl-5-(2-phosphoethyl)-thiazole + 2-Methyl-4-amino-5-hydroxymethylpyrimidine diphosphate -> Diphosphate + Thiamin monophosphate  (cytosol)

7. 8-amino-7-oxononanoate synthase (AOXSr), EC 2.3.1.47
   H+ + L-Alanine + Pimeloyl-CoA <-> CO2 + CoA + 8-Amino-7-oxononanoate  (cytosol)

8. Pyridoxine 5'-phosphate synthase (PDX5PS)
   NAD+ + 1-deoxy-D-xylulose 5-phosphate + O-Phospho-4-hydroxy-L-threonine -> H+ + NADH + CO2 + 2 H2O + Phosphate + Pyridoxine 5'-phosphate  (cytosol)

9. 1-deoxy-D-xylulose reductoisomerase (DXPRIi), EC 1.1.1.267
   H+ + NADPH + 1-deoxy-D-xylulose 5-phosphate -> NADP+ + 2-C-methyl-D-erythritol 4-phosphate  (cytosol)

10. 2-C-methyl-D-erythritol 4-phosphate cytidylyltransferase (MEPCT), EC 2.7.7.60
   H+ + CTP + 2-C-methyl-D-erythritol 4-phosphate -> Diphosphate + 4-(cytidine 5'-diphospho)-2-C-methyl-D-erythritol  (cytosol)

11. 4-(cytidine 5'-diphospho)-2-C-methyl-D-erythritol kinase (CDPMEK), EC 2.7.1.148
   ATP + 4-(cytidine 5'-diphospho)-2-C-methyl-D-erythritol -> ADP + H+ + 2-phospho-4-(cytidine 5'-diphospho)-2-C-methyl-D-erythritol  (cytosol)

12. 2-C-methyl-D-erythritol 2,4-cyclodiphosphate synthase (MECDPS), EC 4.6.1.12
   2-phospho-4-(cytidine 5'-diphospho)-2-C-methyl-D-erythritol -> CMP + 2-C-methyl-D-erythritol 2,4-cyclodiphosphate  (cytosol)

13. Glutamyl-tRNA synthetase (GLUTRS), EC 6.1.1, 6.1.1.17, 6.1.1.24
   ATP + L-Glutamate + tRNA (Glu) -> Diphosphate + AMP + L-Glutamyl-tRNA(Glu)  (cytosol)

14. glutamyl-tRNA reductase (GLUTRR), EC 1.2.1.70
   H+ + NADPH + L-Glutamyl-tRNA(Glu) -> NADP+ + L-Glutamate 1-semialdehyde + tRNA (Glu)  (cytosol)

15. gamma-glutamylcysteine synthetase (GLUCYS), EC 6.3.2.2
   ATP + L-Glutamate + L-Cysteine -> ADP + H+ + Phosphate + gamma-L-Glutamyl-L-cysteine  (cytosol)

16. glutathione synthetase (GTHS), EC 6.3.2.3
   ATP + Glycine + gamma-L-Glutamyl-L-cysteine -> ADP + H+ + Phosphate + Reduced glutathione  (cytosol)

17. dihydrofolate synthase (DHFS), EC 6.3.2.12, 6.3.2.17
   ATP + L-Glutamate + Dihydropteroate -> ADP + H+ + Phosphate + 7,8-Dihydrofolate  (cytosol)

18. dihydrofolate reductase (DHFR), EC 1.5.1.3
   H+ + NADPH + 7,8-Dihydrofolate <-> NADP+ + 5,6,7,8-Tetrahydrofolate  (cytosol)

19. aspartate 1-decarboxylase (ASP1DC), EC 4.1.1.11, 4.1.1.15
   H+ + L-Aspartate -> CO2 + beta-Alanine  (cytosol)

20. pantothenate synthase (PANTS), EC 6.3.2.1
   ATP + beta-Alanine + (R)-Pantoate -> H+ + Diphosphate + AMP + (R)-Pantothenate  (cytosol)

21. pantothenate kinase (PNTK), EC 2.7.1.33
   ATP + (R)-Pantothenate -> ADP + H+ + D-4'-Phosphopantothenate  (cytosol)

22. dephospho-CoA kinase (DPCOAK), EC 2.7.1.24
   ATP + Dephospho-CoA -> ADP + H+ + CoA  (cytosol)

23. isochorismate synthase (ICHORS), EC 5.4.4.2
   chorismate <-> Isochorismate  (cytosol)

24. 2-succinyl-6-hydroxy-2,4-cyclohexadiene 1-carboxylate synthase (SHCHCS2)
   Isochorismate + Succinate semialdehyde-thiamin diphosphate anion -> Pyruvate + Thiamine diphosphate + 2-Succinyl-6-hydroxy-2,4-cyclohexadiene-1-carboxylate  (cytosol)

25. O-succinylbenzoate-CoA synthase (SUCBZS), EC 4.2.1.113
   2-Succinyl-6-hydroxy-2,4-cyclohexadiene-1-carboxylate -> H2O + o-Succinylbenzoate  (cytosol)

26. o-succinylbenzoate-CoA ligase (SUCBZL), EC 6.2.1.26
   ATP + CoA + o-Succinylbenzoate -> Diphosphate + AMP + O-Succinylbenzoyl-CoA  (cytosol)

27. naphthoate synthase (NPHS), EC 4.1.3.36
   O-Succinylbenzoyl-CoA -> CoA + 1,4-Dihydroxy-2-naphthoate  (cytosol)

28. 2-oxoglutarate decarboxylase (OXGDC2), EC 4.1.1.71
   H+ + 2-Oxoglutarate + Thiamine diphosphate -> CO2 + Succinate semialdehyde-thiamin diphosphate anion  (cytosol)

29. nicotinamide-nucleotide adenylyltransferase (NMNAT), EC 2.7.7.1, 2.7.7.18
   ATP + H+ + NMN -> NAD+ + Diphosphate  (cytosol)

30. Biotin synthase (BTS4), EC 2.8.1.6
   S-Adenosyl-L-methionine + Dethiobiotin + Sulfur -> H+ + Biotin + 5'-Deoxyadenosine + L-Methionine  (cytosol)

31. isopentenyl-diphosphate D-isomerase (IPDDI), EC 5.3.3.2
   Isopentenyl diphosphate <-> Dimethylallyl diphosphate  (cytosol)

32. dimethylallyltranstransferase (DMATT), EC 2.5.1.1
   Dimethylallyl diphosphate + Isopentenyl diphosphate -> Diphosphate + Geranyl diphosphate  (cytosol)

33. geranyltranstransferase (GRTT), EC 2.5.1.10
   Isopentenyl diphosphate + Geranyl diphosphate -> Diphosphate + Farnesyl diphosphate  (cytosol)

34. Heme O synthase (HEMEOS), EC 2.5.1.-
   H2O + Protoheme + Farnesyl diphosphate -> Diphosphate + Heme O  (cytosol)

35. Heme A synthase (HEMEAS), EC 1.3
   H2O + Heme O -> 4 H+ + Heme A  (cytosol)

36. Adenosyl cobinamide phosphate guanyltransferase (ACBIPGT), EC 2.7.7.62
   H+ + Adenosyl cobinamide phosphate + GTP -> Adenosine-GDP-cobinamide + Diphosphate  (cytosol)

37. Adenosylcobalamin 5'-phosphate synthase (ADOCBLS), EC 2.7.8.26
   Adenosine-GDP-cobinamide + N1-(alpha-D-ribosyl)-5,6-dimethylbenzimidazole -> H+ + Adenosylcobalamin + GMP  (cytosol)

38. NAD nucleosidase (NADN), EC 3.2.2.5, 3.2.2.6, 3.5.1.-
   NAD+ + H2O -> H+ + ADPribose + Nicotinamide  (cytosol)

39. L-aspartate oxidase (ASPO6), EC 1.4.3.16
   O2 + L-Aspartate -> H+ + Hydrogen peroxide + Iminoaspartate  (cytosol)

40. quinolinate synthase (QULNS), EC 2.5.1.72
   Iminoaspartate + Dihydroxyacetone phosphate -> 2 H2O + Phosphate + Quinolinate  (cytosol)

41. nicotinate-nucleotide diphosphorylase (carboxylating) (NNDPR), EC 2.4.2.19
   2 H+ + 5-Phospho-alpha-D-ribose 1-diphosphate + Quinolinate -> CO2 + Diphosphate + Nicotinate D-ribonucleotide  (cytosol)

42. 5-amino-6-(5-phosphoribosylamino)uracil reductase (APRAUR), EC 1.1.1.193
   H+ + NADPH + 5-Amino-6-(5'-phosphoribosylamino)uracil -> NADP+ + 5-Amino-6-(5'-phosphoribitylamino)uracil  (cytosol)

43. pyrimidine phosphatase (PMDPHT), EC 3.1.3.-, 3.1.3.104
   H2O + 5-Amino-6-(5'-phosphoribitylamino)uracil -> Phosphate + 4-(1-D-Ribitylamino)-5-aminouracil  (cytosol)

44. riboflavin synthase (RBFSa), EC 2.5.1.78, 2.5.1.9
   3,4-dihydroxy-2-butanone 4-phosphate + 4-(1-D-Ribitylamino)-5-aminouracil -> 2 H2O + Phosphate + 6,7-Dimethyl-8-(1-D-ribityl)lumazine  (cytosol)

45. riboflavin synthase(b) (RBFSb), EC 2.5.1.9
   2 6,7-Dimethyl-8-(1-D-ribityl)lumazine -> Riboflavin + 4-(1-D-Ribitylamino)-5-aminouracil  (cytosol)

46. riboflavin kinase (RBFK), EC 2.7.1.26
   ATP + Riboflavin -> ADP + H+ + FMN  (cytosol)

47. FMN adenylyltransferase (FMNAT), EC 2.7.7.2
   ATP + H+ + FMN -> Diphosphate + FAD  (cytosol)

48. 3,4-Dihydroxy-2-butanone-4-phosphate synthase (DB4PS), EC 4.1.99.12
   D-Ribulose 5-phosphate -> H+ + 3,4-dihydroxy-2-butanone 4-phosphate + Formate  (cytosol)

49. phosphopantothenoylcysteine decarboxylase (PPCDC), EC 4.1.1.36
   H+ + N-((R)-4-Phosphopantothenoyl)-L-cysteine -> CO2 + Pantetheine 4'-phosphate  (cytosol)

50. 3-methyl-2-oxobutanoate hydroxymethyltransferase (MOHMT), EC 2.1.2.11
   H2O + 3-Methyl-2-oxobutanoate + 5,10-Methylenetetrahydrofolate -> 5,6,7,8-Tetrahydrofolate + 2-Dehydropantoate  (cytosol)

51. 2-dehydropantoate 2-reductase (DPR), EC 1.1.1.169
   H+ + NADPH + 2-Dehydropantoate -> NADP+ + (R)-Pantoate  (cytosol)

52. porphobilinogen synthase (PPBNGS), EC 4.2.1.24
   2 5-Amino-4-oxopentanoate -> H+ + 2 H2O + Porphobilinogen  (cytosol)

53. hydroxymethylbilane synthase (HMBS), EC 2.5.1.61, 4.3.1.8
   H2O + 4 Porphobilinogen -> 4 Ammonium + Hydroxymethylbilane  (cytosol)

54. uroporphyrinogen-III synthase (UPP3S), EC 4.2.1.75
   Hydroxymethylbilane -> H2O + Uroporphyrinogen III  (cytosol)

55. uroporphyrinogen methyltransferase (UPP3MT), EC 2.1.1.107
   2 S-Adenosyl-L-methionine + Uroporphyrinogen III -> H+ + 2 S-Adenosyl-L-homocysteine + dihydrosirohydrochlorin  (cytosol)

56. uroporphyrinogen decarboxylase (uroporphyrinogen III) (UPPDC1), EC 4.1.1.37
   4 H+ + Uroporphyrinogen III -> 4 CO2 + Coproporphyrinogen III  (cytosol)

57. coproporphyrinogen oxidase (O2 required) (CPPPGO), EC 1.3.3.3
   2 H+ + O2 + Coproporphyrinogen III -> 2 CO2 + 2 H2O + Protoporphyrinogen IX  (cytosol)

58. protoporphyrinogen oxidase (aerobic) (PPPGO), EC 1.3.3.4
   1.5 O2 + Protoporphyrinogen IX -> 3 H2O + Protoporphyrin  (cytosol)

59. Ferrochelatase (FCLT), EC 4.99.1.1
   Fe2+ + Protoporphyrin -> 2 H+ + Protoheme  (cytosol)

60. Oxygen Independent coproporphyrinogen-III oxidase (CPPPGO2), EC 1.3.98.3, 1.3.99.22
   2 S-Adenosyl-L-methionine + Coproporphyrinogen III -> 2 CO2 + 2 5'-Deoxyadenosine + 2 L-Methionine + Protoporphyrinogen IX  (cytosol)

61. pyridoxamine 5'-phosphate oxidase (PYAM5PO), EC 1.4.3.5
   O2 + H2O + Pyridoxamine 5'-phosphate -> Ammonium + Hydrogen peroxide + Pyridoxal 5'-phosphate  (cytosol)

62. Octaprenyl-hydroxybenzoate decarboxylase (OPHBDC), EC 4.1.1.98
   H+ + 3-Octaprenyl-4-hydroxybenzoate -> CO2 + 2-Octaprenylphenol  (cytosol)

63. NAD kinase (NADK), EC 2.7.1.23
   ATP + NAD+ -> ADP + H+ + NADP+  (cytosol)

64. adenosylcobyric acid synthase (glutamine-hydrolysing) (ADCYRS), EC 6.3.5.10
   4 ATP + 4 H2O + Adenosyl cobyrinate diamide + 4 L-Glutamine -> 4 ADP + 4 H+ + 4 Phosphate + 4 L-Glutamate + Adenosyl cobyrinate hexaamide, Adenosylcobyric acid  (cytosol)

65. GTP cyclohydrolase I (GTPCI), EC 3.5.4.16
   H2O + GTP -> H+ + Formate + 2-Amino-4-hydroxy-6-(erythro-1,2,3-trihydroxypropyl)dihydropteridine triphosphate  (cytosol)

66. Dihydroneopterin triphosphate pyrophosphatase (DNTPPA), EC 3.6.1.67
   H2O + 2-Amino-4-hydroxy-6-(erythro-1,2,3-trihydroxypropyl)dihydropteridine triphosphate -> H+ + Diphosphate + Dihydroneopterin monophosphate  (cytosol)

67. Dihydroneopterin monophosphate dephosphorylase (DNMPPA), EC 3.6.1, 3.6.1.-
   H2O + Dihydroneopterin monophosphate -> Phosphate + Dihydroneopterin  (cytosol)